KBase model GCF_000025265.1: Vitamin B6 metabolism
Organism: Conexibacter woesei DSM 14684
6 reactions and 10 genes.
The model file names no subsystems; reactions are grouped by the subsystem or pathway that their identifiers have in BiGG, VMH, KEGG or MetaCyc, so a group may be only a fragment of its pathway.

reaction | equation | compartment | EC | gene rule | PMID
rxn01331_c0: D-erythrose 4-phosphate:NAD+ oxidoreductase | H2O + NAD + D-Erythrose4-phosphate => NADH + 2 H+ + 4-Phosphoerythronate | cytosol | 1.2.1.72 | CWOE_RS22750 | -
rxn00208_c0: Pyridoxamine-5'-phosphate:oxygen oxidoreductase (deaminating) | H2O + O2 + Pyridoxamine phosphate => NH3 + Pyridoxal phosphate + H2O2 | cytosol | 1.4.3.5 | CWOE_RS20350 and CWOE_RS19480 and CWOE_RS19195 and CWOE_RS22765 | -
rxn03446_c0: O-Phospho-4-hydroxy-L-threonine phospho-lyase (adding water) | H2O + 4-(Phosphonooxy)-threonine => Phosphate + 4-Hydroxy-L-threonine | cytosol | 4.2.3.1 | CWOE_RS08950 and CWOE_RS15930 | -
rxn05144_c0: Pyridoxal 5-phosphate synthase | L-Glutamine + Glyceraldehyde3-phosphate + D-Ribulose5-phosphate => 3 H2O + Phosphate + Pyridoxal phosphate + L-Glutamate + H+ | cytosol | - | CWOE_RS15785 or CWOE_RS15780 | -
rxn03445_c0: O-Phospho-4-hydroxy-L-threonine:2-oxoglutarate aminotransferase | 2-Oxoglutarate + 4-(Phosphonooxy)-threonine <=> L-Glutamate + 2-Oxo-3-hydroxy-4-phosphobutanoate | cytosol | 2.6.1.52 | CWOE_RS01635 | -
rxn00209_c0: Pyridoxine 5-phosphate:oxygen oxidoreductase (deaminating) | O2 + Pyridoxine phosphate => Pyridoxal phosphate + H2O2 | cytosol | 1.4.3.5 | CWOE_RS20350 and CWOE_RS19480 and CWOE_RS19195 and CWOE_RS22765 | -

Genes: CWOE_RS22750, CWOE_RS20350, CWOE_RS19480, CWOE_RS19195, CWOE_RS22765, CWOE_RS08950, CWOE_RS15930, CWOE_RS15785, CWOE_RS15780, CWOE_RS01635